L-valine biosynthesis in [Clostridium] innocuum
Subsystem of I46 (AGStecher/OMM12-Resource), a genome-scale metabolic model of [Clostridium] innocuum. It holds 21 reactions and 5 genes.

reaction | equation | compartment | EC | gene rule | PMID
rxn00806_c0: L-Leucine:2-oxoglutarate aminotransferase | 2-Oxoglutarate + L-Leucine ⇌ L-Glutamate + 4MOP | cytosol | 2.6.1.42 | QQR26960_1 | -
rxn00903_c0: L-Valine:2-oxoglutarate aminotransferase | 2-Oxoglutarate + L-Valine ⇌ L-Glutamate + 3-Methyl-2-oxobutanoate | cytosol | 2.6.1.42 | QQR26960_1 | -
rxn01575_c0: L-Isoleucine:2-oxoglutarate aminotransferase | 2-Oxoglutarate + L-Isoleucine ⇌ L-Glutamate + 3MOP | cytosol | 2.6.1.42 | QQR26960_1 | -
rxn15466_c0: (R)-2,3-Dihydroxy-3-methylbutanoate:NADP+ oxidoreductase (isomerizing) | NADP + (2R)-2,3-dihydroxy-3-methylbutanoate ⇌ H+ + NADPH + (2S)-2-hydroxy-2-methyl-3-oxobutanoate | cytosol | 1.1.1.86, 1.1.1.89 | QQR26761_1 | -
rxn15491_c0: (S)-2-Acetolactate pyruvate-lyase (carboxylating) | TPP + (2S)-2-hydroxy-2-methyl-3-oxobutanoate ⇌ Pyruvate + 2-Hydroxyethyl-ThPP | cytosol | 2.2.1.6, 4.1.3.18 | QQR24661_1 or QQR26763_1 | -
rxn00003_c0: pyruvate:pyruvate acetaldehydetransferase (decarboxylating) | H+ + 2 Pyruvate → CO2 + ALCTT | cytosol | 2.2.1.6, 4.1.3.18 | QQR24661_1 or QQR26763_1 | -
rxn02185_c0: 2-Acetolactate pyruvate-lyase (carboxylating) | ALCTT + TPP ⇌ Pyruvate + 2-Hydroxyethyl-ThPP | cytosol | 2.2.1.6, 4.1.3.18 | QQR24661_1 or QQR26763_1 | -
rxn00011_c0: pyruvate:thiamin diphosphate acetaldehydetransferase (decarboxylating) | H+ + Pyruvate + TPP → CO2 + 2-Hydroxyethyl-ThPP | cytosol | 2.2.1.6, 4.1.3.18 | QQR24661_1 or QQR26763_1 | -
rxn03194_c0: (S)-2-Aceto-2-hydroxybutanoate pyruvate-lyase (carboxylating) | 2-Hydroxyethyl-ThPP + 2-Oxobutyrate ⇌ TPP + 2-Aceto-2-hydroxybutanoate | cytosol | 2.2.1.6, 4.1.3.18 | QQR24661_1 or QQR26763_1 | -
rxn03436_c0: (S)-2-Aceto-2-hydroxybutanoate:NADP+ oxidoreductase (isomerizing) | 2-Aceto-2-hydroxybutanoate ⇌ (R)-3-Hydroxy-3-methyl-2-oxopentanoate | cytosol | 1.1.1.86, 1.1.1.89 | QQR26761_1 | -
rxn03435_c0: (R)-2,3-Dihydroxy-3-methylpentanoate:NADP+ oxidoreductase (isomerizing) | NADP + 2,3-Dihydroxy-3-methylvalerate ⇌ H+ + NADPH + (R)-3-Hydroxy-3-methyl-2-oxopentanoate | cytosol | 1.1.1.86, 1.1.1.89 | QQR26761_1 | -
rxn08764_c0: ketol-acid reductoisomerase (2-Acetolactate) | H+ + NADPH + 2-Aceto-2-hydroxybutanoate ⇌ NADP + 2,3-Dihydroxy-3-methylvalerate | cytosol | 1.1.1.86, 1.1.1.89 | QQR26761_1 | -
rxn03437_c0: (R)-2,3-Dihydroxy-3-methylpentanoate hydro-lyase | 2,3-Dihydroxy-3-methylvalerate → H2O + 3MOP | cytosol | 4.2.1.9 | QQR26760_1 | -
rxn09889_c0: dihydroxy-acid dehydratase (2,3-dihydroxy-3-methylpentanoate) | 2,3-Dihydroxy-3-methylvalerate → H2O + (R)-2-Oxo-3-methylpentanoate | cytosol | 4.2.1.9 | QQR26760_1 | -
rxn08043_c0: pyruvate:2-oxobutanoate acetaldehydetransferase (decarboxylating) | H+ + Pyruvate + 2-Oxobutyrate → CO2 + 2-Aceto-2-hydroxybutanoate | cytosol | 2.2.1.6, 4.1.3.18 | QQR24661_1 or QQR26763_1 | -
rxn15021_c0: pyruvate:pyruvate acetaldehydetransferase (decarboxylating) | H+ + 2 Pyruvate → CO2 + (2S)-2-hydroxy-2-methyl-3-oxobutanoate | cytosol | 2.2.1.6, 4.1.3.18 | QQR24661_1 or QQR26763_1 | -
rxn15511_c0: (S)-2-Acetolactate methylmutase | (2S)-2-hydroxy-2-methyl-3-oxobutanoate ⇌ 2-Oxo-3-hydroxyisovalerate | cytosol | 1.1.1.86, 1.1.1.89 | QQR26761_1 | -
rxn03068_c0: (R)-2,3-Dihydroxy-3-methylbutanoate:NADP+ oxidoreductase (isomerizing) | NADP + 2,3-Dihydroxy-isovalerate ⇌ H+ + NADPH + 2-Oxo-3-hydroxyisovalerate | cytosol | 1.1.1.86, 1.1.1.89 | QQR26761_1 | -
rxn02186_c0: 2,3-Dihydroxy-3-methylbutanoate:NADP+ oxidoreductase (isomerizing) | H+ + ALCTT + NADPH → NADP + 2,3-Dihydroxy-isovalerate | cytosol | 1.1.1.86, 1.1.1.89 | QQR26761_1 | -
rxn00898_c0: 2,3-Dihydroxy-3-methylbutanoate hydro-lyase | 2,3-Dihydroxy-isovalerate → H2O + 3-Methyl-2-oxobutanoate | cytosol | 4.2.1.9 | QQR26760_1 | -
rxn15467_c0: (R)-2,3-Dihydroxy-3-methylbutanoate hydro-lyase | (2R)-2,3-dihydroxy-3-methylbutanoate → H2O + 3-Methyl-2-oxobutanoate | cytosol | 4.2.1.9 | QQR26760_1 | -